Transport [c, ce] in Saccharomyces cerevisiae S288C
Subsystem of Model Exported from COBRA Toolbox (hongzhonglu/yeast_GEM_multi_omics_analysis), a genome-scale metabolic model of Saccharomyces cerevisiae S288C. It holds 30 reactions and 5 genes.

reaction | equation | compartment | EC | gene rule | PMID
r_1543: (1->3)-beta-D-glucan transport | (1->3)-beta-D-glucan (s_0001) <=> (1->3)-beta-D-glucan (s_0002) | cytoplasm | - | - | -
r_1684: choline transport | choline (s_0511) <=> choline (s_0512) | cytoplasm | - | HNM1 [YGL077C] or PNS1 [YOR161C] | -
r_3601: ATP transport, cytoplasm-cell envelope | ATP (s_0434) <=> ATP (s_2856) | cytoplasm | - | - | -
r_3602: ADP transport, cytoplasm-cell envelope | ADP (s_0394) <=> ADP (s_3324) | cytoplasm | - | - | -
r_3603: H+ transport, cytoplasm-cell envelope | H+ (s_0794) <=> H+ (s_0793) | cytoplasm | - | - | -
r_3604: H2O transport, cytoplasm-cell envelope | H2O (s_0803) <=> H2O (s_3449) | cytoplasm | - | AQY2 [YLL052C] or YLL053C or AQY1 [YPR192W] | -
r_3608: palmitate transport, cell envelope-cytoplasm | palmitate (s_3463) <=> palmitate (s_1286) | cytoplasm | - | - | -
r_3609: palmitoleate transport, cell envelope-cytoplasm | palmitoleate (s_3451) <=> palmitoleate (s_1293) | cytoplasm | - | - | -
r_3610: stearate transport, cell envelope-cytoplasm | stearate (s_3464) <=> stearate (s_1449) | cytoplasm | - | - | -
r_3611: oleate transport, cell envelope-cytoplasm | oleate (s_3459) <=> oleate (s_1260) | cytoplasm | - | - | -
r_3612: icosanoyl-CoA transport, cell envelope-cytoplasm | icosanoyl-CoA (s_2861) <=> icosanoyl-CoA (s_2878) | cytoplasm | - | - | -
r_3613: docosanoyl-CoA transport, cell envelope-cytoplasm | docosanoyl-CoA (s_2863) <=> docosanoyl-CoA (s_2880) | cytoplasm | - | - | -
r_3614: tetracosanoyl-CoA transport, cell envelope-cytoplasm | tetracosanoyl-CoA (s_2865) <=> tetracosanoyl-CoA (s_1479) | cytoplasm | - | - | -
r_3615: hexacosanoyl-CoA transport, cell envelope-cytoplasm | hexacosanoyl-CoA (s_2867) <=> hexacosanoyl-CoA (s_0816) | cytoplasm | - | - | -
r_3616: 1-phosphatidyl-1D-myo-inositol 4,5-bisphosphate (1-16:0, 2-16:1) transport, cell envelope-cytoplasm | 1-phosphatidyl-1D-myo-inositol 4,5-bisphosphate (1-16:0, 2-16:1) (s_3408) <=> 1-phosphatidyl-1D-myo-inositol 4,5-bisphosphate (1-16:0, 2-16:1) (s_3496) | cytoplasm | - | - | -
r_3617: 1-phosphatidyl-1D-myo-inositol 4,5-bisphosphate (1-16:1, 2-16:1) transport, cell envelope-cytoplasm | 1-phosphatidyl-1D-myo-inositol 4,5-bisphosphate (1-16:1, 2-16:1) (s_3409) <=> 1-phosphatidyl-1D-myo-inositol 4,5-bisphosphate (1-16:1, 2-16:1) (s_3499) | cytoplasm | - | - | -
r_3618: 1-phosphatidyl-1D-myo-inositol 4,5-bisphosphate (1-18:0, 2-16:1) transport, cell envelope-cytoplasm | 1-phosphatidyl-1D-myo-inositol 4,5-bisphosphate (1-18:0, 2-16:1) (s_3410) <=> 1-phosphatidyl-1D-myo-inositol 4,5-bisphosphate (1-18:0, 2-16:1) (s_3501) | cytoplasm | - | - | -
r_3619: 1-phosphatidyl-1D-myo-inositol 4,5-bisphosphate (1-18:1, 2-16:1) transport, cell envelope-cytoplasm | 1-phosphatidyl-1D-myo-inositol 4,5-bisphosphate (1-18:1, 2-16:1) (s_3411) <=> 1-phosphatidyl-1D-myo-inositol 4,5-bisphosphate (1-18:1, 2-16:1) (s_3503) | cytoplasm | - | - | -
r_3620: 1-phosphatidyl-1D-myo-inositol 4,5-bisphosphate (1-16:0, 2-18:1) transport, cell envelope-cytoplasm | 1-phosphatidyl-1D-myo-inositol 4,5-bisphosphate (1-16:0, 2-18:1) (s_3412) <=> 1-phosphatidyl-1D-myo-inositol 4,5-bisphosphate (1-16:0, 2-18:1) (s_3505) | cytoplasm | - | - | -
r_3621: 1-phosphatidyl-1D-myo-inositol 4,5-bisphosphate (1-16:1, 2-18:1) transport, cell envelope-cytoplasm | 1-phosphatidyl-1D-myo-inositol 4,5-bisphosphate (1-16:1, 2-18:1) (s_3413) <=> 1-phosphatidyl-1D-myo-inositol 4,5-bisphosphate (1-16:1, 2-18:1) (s_3507) | cytoplasm | - | - | -
r_3622: 1-phosphatidyl-1D-myo-inositol 4,5-bisphosphate (1-18:0, 2-18:1) transport, cell envelope-cytoplasm | 1-phosphatidyl-1D-myo-inositol 4,5-bisphosphate (1-18:0, 2-18:1) (s_3414) <=> 1-phosphatidyl-1D-myo-inositol 4,5-bisphosphate (1-18:0, 2-18:1) (s_3509) | cytoplasm | - | - | -
r_3623: 1-phosphatidyl-1D-myo-inositol 4,5-bisphosphate (1-18:1, 2-18:1) transport, cell envelope-cytoplasm | 1-phosphatidyl-1D-myo-inositol 4,5-bisphosphate (1-18:1, 2-18:1) (s_3415) <=> 1-phosphatidyl-1D-myo-inositol 4,5-bisphosphate (1-18:1, 2-18:1) (s_3511) | cytoplasm | - | - | -
r_3624: 1-phosphatidyl-1D-myo-inositol 4-phosphate (1-16:0, 2-16:1) transport, cell envelope-cytoplasm | 1-phosphatidyl-1D-myo-inositol 4-phosphate (1-16:0, 2-16:1) (s_3325) <=> 1-phosphatidyl-1D-myo-inositol 4-phosphate (1-16:0, 2-16:1) (s_3576) | cytoplasm | - | - | -
r_3625: 1-phosphatidyl-1D-myo-inositol 4-phosphate (1-16:1, 2-16:1) transport, cell envelope-cytoplasm | 1-phosphatidyl-1D-myo-inositol 4-phosphate (1-16:1, 2-16:1) (s_3327) <=> 1-phosphatidyl-1D-myo-inositol 4-phosphate (1-16:1, 2-16:1) (s_3577) | cytoplasm | - | - | -
r_3626: 1-phosphatidyl-1D-myo-inositol 4-phosphate (1-18:0, 2-16:1) transport, cell envelope-cytoplasm | 1-phosphatidyl-1D-myo-inositol 4-phosphate (1-18:0, 2-16:1) (s_3329) <=> 1-phosphatidyl-1D-myo-inositol 4-phosphate (1-18:0, 2-16:1) (s_3578) | cytoplasm | - | - | -
r_3627: 1-phosphatidyl-1D-myo-inositol 4-phosphate (1-18:1, 2-16:1) transport, cell envelope-cytoplasm | 1-phosphatidyl-1D-myo-inositol 4-phosphate (1-18:1, 2-16:1) (s_3331) <=> 1-phosphatidyl-1D-myo-inositol 4-phosphate (1-18:1, 2-16:1) (s_3579) | cytoplasm | - | - | -
r_3628: 1-phosphatidyl-1D-myo-inositol 4-phosphate (1-16:0, 2-18:1) transport, cell envelope-cytoplasm | 1-phosphatidyl-1D-myo-inositol 4-phosphate (1-16:0, 2-18:1) (s_3333) <=> 1-phosphatidyl-1D-myo-inositol 4-phosphate (1-16:0, 2-18:1) (s_3580) | cytoplasm | - | - | -
r_3629: 1-phosphatidyl-1D-myo-inositol 4-phosphate (1-16:1, 2-18:1) transport, cell envelope-cytoplasm | 1-phosphatidyl-1D-myo-inositol 4-phosphate (1-16:1, 2-18:1) (s_3335) <=> 1-phosphatidyl-1D-myo-inositol 4-phosphate (1-16:1, 2-18:1) (s_3581) | cytoplasm | - | - | -
r_3630: 1-phosphatidyl-1D-myo-inositol 4-phosphate (1-18:0, 2-18:1) transport, cell envelope-cytoplasm | 1-phosphatidyl-1D-myo-inositol 4-phosphate (1-18:0, 2-18:1) (s_3337) <=> 1-phosphatidyl-1D-myo-inositol 4-phosphate (1-18:0, 2-18:1) (s_3582) | cytoplasm | - | - | -
r_3631: 1-phosphatidyl-1D-myo-inositol 4-phosphate (1-18:1, 2-18:1) transport, cell envelope-cytoplasm | 1-phosphatidyl-1D-myo-inositol 4-phosphate (1-18:1, 2-18:1) (s_3339) <=> 1-phosphatidyl-1D-myo-inositol 4-phosphate (1-18:1, 2-18:1) (s_3583) | cytoplasm | - | - | -